Pathway: Metabolic pathways - Streptomyces aureoverticillatus (part 2 of 9)
KEGG pathway saov01100
Organism: Streptomyces aureoverticillatus (Prokaryotes > Bacteria > Actinomycetota > Streptomyces)
The steps and any description are KEGG's general ones. This genome's genes are matched to them by orthology.

Cobalamin biosynthesis, cobyrinate a,c-diamide => cobalamin (module M00122, complete in this genome):
5. Adenosyl cobinamide phosphate <=> Adenosine-GDP-cobinamide. Adenosyl cobinamide phosphate + GTP <=> Adenosine-GDP-cobinamide + Diphosphate (R05222, EC 2.7.7.62). Catalysed by adenosylcobinamide kinase / adenosylcobinamide-phosphate guanylyltransferase: G3H79_27195.
6. New starting compound: Dimethylbenzimidazole <=> N1-(5-Phospho-alpha-D-ribosyl)-5,6-dimethylbenzimidazole. Nicotinate D-ribonucleotide + Dimethylbenzimidazole <=> Nicotinate + N1-(5-Phospho-alpha-D-ribosyl)-5,6-dimethylbenzimidazole + H+ (R04148, EC 2.4.2.21). Catalysed by nicotinate-nucleotide--dimethylbenzimidazole phosphoribosyltransferase: cobT (G3H79_27185), cobT (G3H79_30950).
7. N1-(5-Phospho-alpha-D-ribosyl)-5,6-dimethylbenzimidazole <=> alpha-Ribazole. N1-(5-Phospho-alpha-D-ribosyl)-5,6-dimethylbenzimidazole + H2O <=> alpha-Ribazole + Orthophosphate (R04594, EC 3.1.3.73). Catalysed by ribonuclease H / adenosylcobalamin/alpha-ribazole phosphatase: G3H79_26470.
8. Adenosine-GDP-cobinamide + alpha-Ribazole <=> Cobamide coenzyme. Cobamide coenzyme + GMP <=> Adenosine-GDP-cobinamide + alpha-Ribazole (R05223, EC 2.7.8.26). Catalysed by adenosylcobinamide-GDP ribazoletransferase: G3H79_27165.

Gluconeogenesis, oxaloacetate => fructose-6P (module M00003, complete in this genome):
1. Oxaloacetate <=> Phosphoenolpyruvate. GTP + Oxaloacetate <=> GDP + Phosphoenolpyruvate + CO2 (R00431, EC 4.1.1.32). Catalysed by phosphoenolpyruvate carboxykinase (GTP): G3H79_12915. Alternatively: ITP + Oxaloacetate <=> IDP + Phosphoenolpyruvate + CO2 (R00726, EC 4.1.1.32). Catalysed by phosphoenolpyruvate carboxykinase (GTP): G3H79_12915.
2. Phosphoenolpyruvate <=> 2-Phospho-D-glycerate. Reaction R00658 (eno), as in step 9 of module M00001.
3. 2-Phospho-D-glycerate <=> 3-Phospho-D-glycerate. Reaction R01518 (G3H79_20050, G3H79_03540), as in step 8 of module M00001.
4. 3-Phospho-D-glycerate <=> 3-Phospho-D-glyceroyl phosphate. Reaction R01512 (G3H79_28610), as in step 7 of module M00001.
5. 3-Phospho-D-glyceroyl phosphate <=> D-Glyceraldehyde 3-phosphate. Reaction R01061 (G3H79_02950, gap), as in step 6 of module M00001.
6. D-Glyceraldehyde 3-phosphate <=> Glycerone phosphate. Reaction R01015 (G3H79_28615), as in step 5 of module M00001.
7. Glycerone phosphate + D-Glyceraldehyde 3-phosphate <=> D-Fructose 1,6-bisphosphate. Reaction R01068 (fbaA, G3H79_37340), as in step 4 of module M00001.
8. D-Fructose 1,6-bisphosphate <=> D-Fructose 6-phosphate. D-Fructose 1,6-bisphosphate + H2O <=> D-Fructose 6-phosphate + Orthophosphate (R00762, EC 3.1.3.11). Catalysed by fructose-1,6-bisphosphatase II: glpX (G3H79_12535).

C5 isoprenoid biosynthesis, non-mevalonate pathway (module M00096, complete in this genome):
1. D-Glyceraldehyde 3-phosphate + Pyruvate <=> 1-Deoxy-D-xylulose 5-phosphate. Pyruvate + D-Glyceraldehyde 3-phosphate <=> 1-Deoxy-D-xylulose 5-phosphate + CO2 (R05636, EC 2.2.1.7). Catalysed by 1-deoxy-D-xylulose-5-phosphate synthase: dxs (G3H79_04575), dxs (G3H79_07845).
2. 1-Deoxy-D-xylulose 5-phosphate <=> 2-C-Methyl-D-erythritol 4-phosphate. 2-C-Methyl-D-erythritol 4-phosphate + NADP+ <=> 1-Deoxy-D-xylulose 5-phosphate + NADPH + H+ (R05688, EC 1.1.1.267). Catalysed by 1-deoxy-D-xylulose-5-phosphate reductoisomerase: G3H79_09390.
3. 2-C-Methyl-D-erythritol 4-phosphate <=> 4-(Cytidine 5'-diphospho)-2-C-methyl-D-erythritol. 2-C-Methyl-D-erythritol 4-phosphate + CTP <=> 4-(Cytidine 5'-diphospho)-2-C-methyl-D-erythritol + Diphosphate (R05633, EC 2.7.7.60). Catalysed by 2-C-methyl-D-erythritol 4-phosphate cytidylyltransferase: G3H79_20085.
4. 4-(Cytidine 5'-diphospho)-2-C-methyl-D-erythritol <=> 2-Phospho-4-(cytidine 5'-diphospho)-2-C-methyl-D-erythritol. 4-(Cytidine 5'-diphospho)-2-C-methyl-D-erythritol + ATP <=> 2-Phospho-4-(cytidine 5'-diphospho)-2-C-methyl-D-erythritol + ADP (R05634, EC 2.7.1.148). Catalysed by 4-diphosphocytidyl-2-C-methyl-D-erythritol kinase: G3H79_21745.
5. 2-Phospho-4-(cytidine 5'-diphospho)-2-C-methyl-D-erythritol <=> 2-C-Methyl-D-erythritol 2,4-cyclodiphosphate. 2-Phospho-4-(cytidine 5'-diphospho)-2-C-methyl-D-erythritol <=> 2-C-Methyl-D-erythritol 2,4-cyclodiphosphate + CMP (R05637, EC 4.6.1.12). Catalysed by 2-C-methyl-D-erythritol 2,4-cyclodiphosphate synthase: G3H79_20090.
6. 2-C-Methyl-D-erythritol 2,4-cyclodiphosphate <=> 1-Hydroxy-2-methyl-2-butenyl 4-diphosphate. 2-C-Methyl-D-erythritol 2,4-cyclodiphosphate + 2 Reduced ferredoxin <=> 1-Hydroxy-2-methyl-2-butenyl 4-diphosphate + H2O + 2 Oxidized ferredoxin (R08689, EC 1.17.7.1). Catalysed by (E)-4-hydroxy-3-methylbut-2-enyl-diphosphate synthase: ispG (G3H79_04580), ispG (G3H79_09380). Alternatively: 1-Hydroxy-2-methyl-2-butenyl 4-diphosphate + H2O + Oxidized flavodoxin <=> 2-C-Methyl-D-erythritol 2,4-cyclodiphosphate + Reduced flavodoxin (R10859, EC 1.17.7.3). Catalysed by (E)-4-hydroxy-3-methylbut-2-enyl-diphosphate synthase: ispG.
7. 1-Hydroxy-2-methyl-2-butenyl 4-diphosphate <=> Isopentenyl diphosphate. 1-Hydroxy-2-methyl-2-butenyl 4-diphosphate + 2 Reduced ferredoxin + 2 H+ <=> Isopentenyl diphosphate + 2 Oxidized ferredoxin + H2O (R05884, EC 1.17.7.4). Catalysed by 4-hydroxy-3-methylbut-2-en-1-yl diphosphate reductase: G3H79_12505.
8. Isopentenyl diphosphate <=> Dimethylallyl diphosphate (R01123, EC 5.3.3.2). Catalysed by isopentenyl-diphosphate Delta-isomerase: idi (G3H79_04670).

Heme biosynthesis, bacteria, glutamyl-tRNA => coproporphyrin III => heme (module M00926, complete in this genome):
1. L-Glutamyl-tRNA(Glu) <=> (S)-4-Amino-5-oxopentanoate. L-Glutamyl-tRNA(Glu) + NADPH + H+ <=> (S)-4-Amino-5-oxopentanoate + tRNA(Glu) + NADP+ (R04109, EC 1.2.1.70). Catalysed by glutamyl-tRNA reductase: G3H79_15695.
2. (S)-4-Amino-5-oxopentanoate <=> 5-Aminolevulinate. 5-Aminolevulinate <=> (S)-4-Amino-5-oxopentanoate (R02272, EC 5.4.3.8). Catalysed by glutamate-1-semialdehyde 2,1-aminomutase: G3H79_06840, hemL (G3H79_15505).
3. 5-Aminolevulinate <=> Porphobilinogen. 2 5-Aminolevulinate <=> Porphobilinogen + 2 H2O (R00036, EC 4.2.1.24). Catalysed by porphobilinogen synthase: hemB (G3H79_15680).
4. Porphobilinogen <=> Hydroxymethylbilane. 4 Porphobilinogen + H2O <=> Hydroxymethylbilane + 4 Ammonia (R00084, EC 2.5.1.61). Catalysed by hydroxymethylbilane synthase: hemC (G3H79_15690), hemC (G3H79_35350).
5. Hydroxymethylbilane <=> Uroporphyrinogen III. Hydroxymethylbilane <=> Uroporphyrinogen III + H2O (R03165, EC 4.2.1.75). Catalysed by uroporphyrinogen-III synthase: G3H79_22960; uroporphyrinogen III methyltransferase / synthase: G3H79_15685.
6. Uroporphyrinogen III <=> Coproporphyrinogen III. Uroporphyrinogen III <=> Coproporphyrinogen III + 4 CO2 (R03197, EC 4.1.1.37). Catalysed by uroporphyrinogen decarboxylase: hemE (G3H79_07770).
7. Coproporphyrinogen III <=> Coproporphyrin III. Coproporphyrinogen III + 3 Oxygen <=> Coproporphyrin III + 3 Hydrogen peroxide (R04178, EC 1.3.3.15). Catalysed by protoporphyrinogen/coproporphyrinogen III oxidase: hemG (G3H79_07720).
8. Coproporphyrin III <=> Fe-coproporphyrin III. Fe-coproporphyrin III + 2 H+ <=> Coproporphyrin III + Fe2+ (R11329, EC 4.99.1.9). Catalysed by protoporphyrin/coproporphyrin ferrochelatase: G3H79_08395.
9. Fe-coproporphyrin III <=> Heme. Fe-coproporphyrin III + 2 Hydrogen peroxide <=> Heme + 2 CO2 + 4 H2O (R11522, EC 1.3.98.5). Catalysed by hydrogen peroxide-dependent heme synthase: G3H79_07715.

Deoxyribonucleotide biosynthesis, ADP/GDP/CDP/UDP => dATP/dGTP/dCTP/dUTP (module M00053, complete in this genome):
1. ADP <=> dADP. dADP + Thioredoxin disulfide + H2O <=> Thioredoxin + ADP (R02017, EC 1.17.4.1). Catalysed by ribonucleoside-diphosphate reductase alpha chain: G3H79_08745, G3H79_11710; ribonucleoside-diphosphate reductase beta chain: G3H79_11715.
2. dADP <=> dATP. ATP + dADP <=> ADP + dATP (R01137, EC 2.7.4.6). Catalysed by nucleoside-diphosphate kinase: ndk (G3H79_24950).
3. New starting compound: GDP <=> dGDP. dGDP + Thioredoxin disulfide + H2O <=> GDP + Thioredoxin (R02019, EC 1.17.4.1). Catalysed by ribonucleoside-diphosphate reductase alpha chain: G3H79_08745, G3H79_11710; ribonucleoside-diphosphate reductase beta chain: G3H79_11715.
4. dGDP <=> dGTP. ATP + dGDP <=> ADP + dGTP (R01857, EC 2.7.4.6). Catalysed by nucleoside-diphosphate kinase: ndk.
5. New starting compound: CDP <=> dCDP. dCDP + Thioredoxin disulfide + H2O <=> Thioredoxin + CDP (R02024, EC 1.17.4.1). Catalysed by ribonucleoside-diphosphate reductase alpha chain: G3H79_08745, G3H79_11710; ribonucleoside-diphosphate reductase beta chain: G3H79_11715.
6. dCDP <=> dCTP. ATP + dCDP <=> ADP + dCTP (R02326, EC 2.7.4.6). Catalysed by nucleoside-diphosphate kinase: ndk.
7. New starting compound: UDP <=> dUDP. dUDP + Thioredoxin disulfide + H2O <=> Thioredoxin + UDP (R02018, EC 1.17.4.1). Catalysed by ribonucleoside-diphosphate reductase alpha chain: G3H79_08745, G3H79_11710; ribonucleoside-diphosphate reductase beta chain: G3H79_11715.
8. dUDP <=> dUTP. ATP + dUDP <=> ADP + dUTP (R02331, EC 2.7.4.6). Catalysed by nucleoside-diphosphate kinase: ndk.

Siroheme biosynthesis, glutamyl-tRNA => siroheme (module M00846, complete in this genome):
1. L-Glutamyl-tRNA(Glu) <=> (S)-4-Amino-5-oxopentanoate. Reaction R04109 (G3H79_15695), as in step 1 of module M00926.
2. (S)-4-Amino-5-oxopentanoate <=> 5-Aminolevulinate. Reaction R02272 (G3H79_06840, hemL), as in step 2 of module M00926.
3. 5-Aminolevulinate <=> Porphobilinogen. Reaction R00036 (hemB), as in step 3 of module M00926.
4. Porphobilinogen <=> Hydroxymethylbilane. Reaction R00084 (hemC), as in step 4 of module M00926.
5. Hydroxymethylbilane <=> Uroporphyrinogen III. Reaction R03165 (G3H79_22960, G3H79_15685), as in step 5 of module M00926.
6. Uroporphyrinogen III <=> Precorrin 2. 2 S-Adenosyl-L-methionine + Uroporphyrinogen III <=> 2 S-Adenosyl-L-homocysteine + Precorrin 2 (R03194, EC 2.1.1.107). Catalysed by uroporphyrin-III C-methyltransferase / precorrin-2 dehydrogenase / sirohydrochlorin ferrochelatase: cobA (G3H79_30955); uroporphyrinogen III methyltransferase / synthase: G3H79_15685.
7. Precorrin 2 <=> Sirohydrochlorin. Precorrin 2 + NAD+ <=> Sirohydrochlorin + NADH + H+ (R03947, EC 1.3.1.76). Catalysed by uroporphyrin-III C-methyltransferase / precorrin-2 dehydrogenase / sirohydrochlorin ferrochelatase: cobA.
8. Sirohydrochlorin <=> Siroheme. Siroheme + 2 H+ <=> Fe2+ + Sirohydrochlorin (R02864, EC 4.99.1.4). Catalysed by uroporphyrin-III C-methyltransferase / precorrin-2 dehydrogenase / sirohydrochlorin ferrochelatase: cobA.

UDP-MurNAc biosynthesis, Fru-6P => UDP-MurNAc (module M00995, complete in this genome):
1. D-Fructose 6-phosphate <=> D-Glucosamine 6-phosphate. L-Glutamine + D-Fructose 6-phosphate <=> L-Glutamate + D-Glucosamine 6-phosphate (R00768, EC 2.6.1.16). Catalysed by glutamine---fructose-6-phosphate transaminase (isomerizing): G3H79_11655, glmS (G3H79_14370), glmS (G3H79_24090).
2. D-Glucosamine 6-phosphate <=> alpha-D-Glucosamine 1-phosphate. alpha-D-Glucosamine 1-phosphate <=> D-Glucosamine 6-phosphate (R02060, EC 5.4.2.10). Catalysed by phosphoglucosamine mutase: G3H79_14385.
3. alpha-D-Glucosamine 1-phosphate <=> N-Acetyl-alpha-D-glucosamine 1-phosphate. Acetyl-CoA + alpha-D-Glucosamine 1-phosphate <=> CoA + N-Acetyl-alpha-D-glucosamine 1-phosphate (R05332, EC 2.3.1.157). Catalysed by bifunctional UDP-N-acetylglucosamine pyrophosphorylase / glucosamine-1-phosphate N-acetyltransferase: glmU (G3H79_21855).
4. N-Acetyl-alpha-D-glucosamine 1-phosphate <=> UDP-N-acetyl-alpha-D-glucosamine. UTP + N-Acetyl-alpha-D-glucosamine 1-phosphate <=> Diphosphate + UDP-N-acetyl-alpha-D-glucosamine (R00416, EC 2.7.7.23). Catalysed by bifunctional UDP-N-acetylglucosamine pyrophosphorylase / glucosamine-1-phosphate N-acetyltransferase: glmU.
5. UDP-N-acetyl-alpha-D-glucosamine <=> UDP-N-acetyl-3-(1-carboxyvinyl)-D-glucosamine. Phosphoenolpyruvate + UDP-N-acetyl-alpha-D-glucosamine <=> UDP-N-acetyl-3-(1-carboxyvinyl)-D-glucosamine + Orthophosphate (R00660, EC 2.5.1.7). Catalysed by UDP-N-acetylglucosamine 1-carboxyvinyltransferase: G3H79_07965, murA (G3H79_23000).
6. UDP-N-acetyl-3-(1-carboxyvinyl)-D-glucosamine <=> UDP-N-acetylmuramate. UDP-N-acetylmuramate + NAD+ <=> UDP-N-acetyl-3-(1-carboxyvinyl)-D-glucosamine + NADH + H+ (R03191, EC 1.3.1.98). Catalysed by UDP-N-acetylmuramate dehydrogenase: G3H79_14665. Alternatively: UDP-N-acetylmuramate + NADP+ <=> UDP-N-acetyl-3-(1-carboxyvinyl)-D-glucosamine + NADPH + H+ (R03192, EC 1.3.1.98). Catalysed by UDP-N-acetylmuramate dehydrogenase: G3H79_14665.

Methylcitrate cycle (module M00982, complete in this genome):
1. Oxaloacetate + Propanoyl-CoA <=> 2-Methylcitrate. 2-Methylcitrate + CoA <=> Propanoyl-CoA + Oxaloacetate + H2O (R00931, EC 2.3.3.5). Catalysed by 2-methylcitrate synthase: G3H79_37765.
2. 2-Methylcitrate <=> 2-Methyl-trans-aconitate. Reaction R11263. No gene is listed for this step.
3. 2-Methyl-trans-aconitate <=> (Z)-But-2-ene-1,2,3-tricarboxylate. Reaction R11264. No gene is listed for this step.
Alternative to steps 2-3: 2-Methylcitrate <=> (Z)-But-2-ene-1,2,3-tricarboxylate. 2-Methylcitrate <=> (Z)-But-2-ene-1,2,3-tricarboxylate + H2O (R04424, EC 4.2.1.79). Catalysed by 2-methylcitrate dehydratase: G3H79_37755.
4. (Z)-But-2-ene-1,2,3-tricarboxylate <=> (2S,3R)-3-Hydroxybutane-1,2,3-tricarboxylate. (2S,3R)-3-Hydroxybutane-1,2,3-tricarboxylate <=> (Z)-But-2-ene-1,2,3-tricarboxylate + H2O (R04425, EC 4.2.1.99). Catalysed by aconitate hydratase A / 2-methylisocitrate dehydratase: acnA.
5. (2S,3R)-3-Hydroxybutane-1,2,3-tricarboxylate <=> Succinate. (2S,3R)-3-Hydroxybutane-1,2,3-tricarboxylate <=> Pyruvate + Succinate (R00409, EC 4.1.3.30). Catalysed by isocitrate/methylisocitrate lyase: aceA (G3H79_37620); methylisocitrate lyase: prpB (G3H79_37760).
6. Succinate <=> Fumarate. Reaction R02164 (G3H79_03270, G3H79_12365, G3H79_13595, G3H79_03265, G3H79_12370, G3H79_13600, G3H79_03275, sdhC, G3H79_13590), as in step 8 of module M00009.
7. Fumarate <=> (S)-Malate. Reaction R01082 (G3H79_12550, G3H79_12560), as in step 9 of module M00009.
8. (S)-Malate <=> Oxaloacetate. Reaction R00342 (G3H79_13955), as in step 10 of module M00009.

Glyoxylate cycle (module M00012, complete in this genome):
1. Acetyl-CoA + Oxaloacetate <=> Citrate. Reaction R00351 (G3H79_08505, G3H79_08510, G3H79_20735, G3H79_24375, G3H79_37765), as in step 1 of module M00009.
2. Citrate <=> cis-Aconitate. Reaction R01325 (acnA), as in step 2 of module M00009.
3. cis-Aconitate <=> Isocitrate. Reaction R01900 (acnA), as in step 2 of module M00009.
4. Isocitrate <=> Glyoxylate. Isocitrate <=> Succinate + Glyoxylate (R00479, EC 4.1.3.1). Catalysed by isocitrate/methylisocitrate lyase: aceA.
5. Acetyl-CoA + Glyoxylate <=> (S)-Malate. (S)-Malate + CoA <=> Acetyl-CoA + H2O + Glyoxylate (R00472, EC 2.3.3.9). Catalysed by malate synthase: G3H79_06445, G3H79_37615.
6. (S)-Malate <=> Oxaloacetate. Reaction R00342 (G3H79_13955), as in step 10 of module M00009.

Threonine biosynthesis, aspartate => homoserine => threonine (module M00018, complete in this genome):
1. L-Aspartate <=> 4-Phospho-L-aspartate. Reaction R00480 (G3H79_16875), as in step 1 of module M00016.
2. 4-Phospho-L-aspartate <=> L-Aspartate 4-semialdehyde. Reaction R02291 (G3H79_16870, G3H79_24705), as in step 2 of module M00016.
3. L-Aspartate 4-semialdehyde <=> L-Homoserine. L-Homoserine + NAD+ <=> L-Aspartate 4-semialdehyde + NADH + H+ (R01773, EC 1.1.1.3). Catalysed by homoserine dehydrogenase: G3H79_11240. Alternatively: L-Homoserine + NADP+ <=> L-Aspartate 4-semialdehyde + NADPH + H+ (R01775, EC 1.1.1.3). Catalysed by homoserine dehydrogenase: G3H79_11240.
4. L-Homoserine <=> O-Phospho-L-homoserine. ATP + L-Homoserine <=> ADP + O-Phospho-L-homoserine (R01771, EC 2.7.1.39). Catalysed by homoserine kinase: G3H79_11230.
5. O-Phospho-L-homoserine <=> L-Threonine. O-Phospho-L-homoserine + H2O <=> L-Threonine + Orthophosphate (R01466, EC 4.2.3.1). Catalysed by threonine synthase: G3H79_11235, G3H79_20280, G3H79_24445.

Purine degradation, xanthine => urea (module M00546, complete in this genome):
1. Xanthine <=> Urate. Xanthine + NAD+ + H2O <=> Urate + NADH + H+ (R02103, EC 1.17.1.4). Catalysed by xanthine dehydrogenase YagR molybdenum-binding subunit: G3H79_00860, G3H79_01720; xanthine dehydrogenase YagS FAD-binding subunit: G3H79_00855, G3H79_01725; xanthine dehydrogenase YagT iron-sulfur-binding subunit: G3H79_00850, G3H79_01730.
2. Urate <=> 5-Hydroxyisourate. Urate + Oxygen + H2O <=> 5-Hydroxyisourate + Hydrogen peroxide (R02106, EC 1.7.3.3). Catalysed by urate oxidase: pucL (G3H79_06600).
3. 5-Hydroxyisourate <=> 5-Hydroxy-2-oxo-4-ureido-2,5-dihydro-1H-imidazole-5-carboxylate. 5-Hydroxyisourate + H2O <=> 5-Hydroxy-2-oxo-4-ureido-2,5-dihydro-1H-imidazole-5-carboxylate (R06601, EC 3.5.2.17). Catalysed by 5-hydroxyisourate hydrolase: uraH (G3H79_06605).
4. 5-Hydroxy-2-oxo-4-ureido-2,5-dihydro-1H-imidazole-5-carboxylate <=> (S)-Allantoin. 5-Hydroxy-2-oxo-4-ureido-2,5-dihydro-1H-imidazole-5-carboxylate <=> (S)-Allantoin + CO2 (R06604, EC 4.1.1.97). Catalysed by 2-oxo-4-hydroxy-4-carboxy-5-ureidoimidazoline decarboxylase: uraD (G3H79_06610), G3H79_13580.
5. (S)-Allantoin <=> Allantoate. (S)-Allantoin + H2O <=> Allantoate (R02425, EC 3.5.2.5). Catalysed by allantoinase: allB (G3H79_06415).
6. Allantoate <=> Urea. Allantoate + H2O <=> (S)-Ureidoglycolate + Urea (R02422, EC 3.5.3.4). Catalysed by allantoicase: alc (G3H79_06410).

Pyrimidine deoxyribonucleotide biosynthesis, UDP => dTTP (module M00938, complete in this genome):
1. UDP <=> dUDP. Reaction R02018 (G3H79_08745, G3H79_11710, G3H79_11715), as in step 7 of module M00053.
2. dUDP <=> dUTP. Reaction R02331 (ndk), as in step 8 of module M00053.
3. dUTP <=> dUMP. dUTP + H2O <=> dUMP + Diphosphate (R02100, EC 3.6.1.23). Catalysed by dUTP diphosphatase: dut (G3H79_08355).
4. dUMP <=> dTMP. 5,10-Methylenetetrahydrofolate + dUMP + NADPH + H+ <=> Tetrahydrofolate + dTMP + NADP+ (R06613, EC 2.1.1.148). Catalysed by thymidylate synthase (FAD): G3H79_09095.
5. dTMP <=> dTDP. ATP + dTMP <=> ADP + dTDP (R02094, EC 2.7.4.9). Catalysed by dTMP kinase: G3H79_16470.
6. dTDP <=> dTTP. ATP + dTDP <=> ADP + dTTP (R02093, EC 2.7.4.6). Catalysed by nucleoside-diphosphate kinase: ndk.

Adenine ribonucleotide degradation, AMP => Urate (module M00958, complete in this genome):
1. AMP <=> IMP. Reaction R00181. No gene is listed for this step.
2. IMP <=> Inosine. IMP + H2O <=> Inosine + Orthophosphate (R01126, EC 3.1.3.5). Catalysed by 5'-nucleotidase: G3H79_19765; 5'-nucleotidase: G3H79_23580.
3. From the substrate of step 1: AMP <=> Adenosine. AMP + H2O <=> Adenosine + Orthophosphate (R00183, EC 3.1.3.5). Catalysed by 5'-nucleotidase: G3H79_19765; 5'-nucleotidase: G3H79_23580.
4. Adenosine <=> Inosine. Adenosine + H2O <=> Inosine + Ammonia (R01560, EC 3.5.4.4). Catalysed by adenosine deaminase: G3H79_13350, G3H79_14660; purine-nucleoside/S-methyl-5'-thioadenosine phosphorylase / adenosine deaminase: pgeF (G3H79_27680).
5. Inosine <=> Hypoxanthine. Inosine + Orthophosphate <=> Hypoxanthine + alpha-D-Ribose 1-phosphate (R01863, EC 2.4.2.1). Catalysed by purine-nucleoside phosphorylase: G3H79_13205; purine-nucleoside/S-methyl-5'-thioadenosine phosphorylase / adenosine deaminase: pgeF.
6. Hypoxanthine <=> Xanthine. Hypoxanthine + NAD+ + H2O <=> Xanthine + NADH + H+ (R01768, EC 1.17.1.4). Catalysed by xanthine dehydrogenase YagR molybdenum-binding subunit: G3H79_00860, G3H79_01720; xanthine dehydrogenase YagS FAD-binding subunit: G3H79_00855, G3H79_01725; xanthine dehydrogenase YagT iron-sulfur-binding subunit: G3H79_00850, G3H79_01730.
7. Xanthine <=> Urate. Reaction R02103 (G3H79_00860, G3H79_01720, G3H79_00855, G3H79_01725, G3H79_00850, G3H79_01730), as in step 1 of module M00546.

Menaquinone biosynthesis, futalosine pathway (module M00930, complete in this genome):
1. Chorismate <=> 3-[(1-Carboxyvinyl)oxy]benzoate. Chorismate <=> 3-[(1-Carboxyvinyl)oxy]benzoate + H2O (R10666, EC 4.2.1.151). Catalysed by chorismate dehydratase: G3H79_15205.
2. 3-[(1-Carboxyvinyl)oxy]benzoate <=> 6-Amino-6-deoxyfutalosine. S-Adenosyl-L-methionine + 3-[(1-Carboxyvinyl)oxy]benzoate + H2O <=> 6-Amino-6-deoxyfutalosine + L-Methionine + HCO3- (R10667, EC 2.5.1.120). Catalysed by aminodeoxyfutalosine synthase: mqnE (G3H79_15425).
3. 6-Amino-6-deoxyfutalosine <=> Futalosine. 6-Amino-6-deoxyfutalosine + H2O <=> Futalosine + Ammonia (R10695, EC 3.5.4.40). Catalysed by aminodeoxyfutalosine deaminase: G3H79_09480.
4. Futalosine <=> Dehypoxanthine futalosine. Futalosine + H2O <=> Dehypoxanthine futalosine + Hypoxanthine (R08587, EC 3.2.2.26). Catalysed by futalosine hydrolase: G3H79_20475.
5. Dehypoxanthine futalosine <=> Cyclic dehypoxanthine futalosine. Dehypoxanthine futalosine + S-Adenosyl-L-methionine <=> Cyclic dehypoxanthine futalosine + 5'-Deoxyadenosine + L-Methionine (R08588, EC 1.21.98.1). Catalysed by cyclic dehypoxanthinyl futalosine synthase: mqnC (G3H79_15070).
6. Cyclic dehypoxanthine futalosine <=> 1,4-Dihydroxy-6-naphthoate. Cyclic dehypoxanthine futalosine <=> 1,4-Dihydroxy-6-naphthoate + Glycerone (R08589, EC 4.1.99.29). Catalysed by 5,8-dihydroxy-2-naphthoate synthase: G3H79_20470.

Ornithine-ammonia cycle (module M00978, complete in this genome):
1. Ammonia <=> L-Glutamine. ATP + L-Glutamate + Ammonia <=> ADP + Orthophosphate + L-Glutamine (R00253, EC 6.3.1.2). Catalysed by glutamine synthetase: G3H79_26850, G3H79_26970, glnA (G3H79_27055), G3H79_30650.
2. L-Glutamine <=> Carbamoyl phosphate. 2 ATP + L-Glutamine + HCO3- + H2O <=> 2 ADP + Orthophosphate + L-Glutamate + Carbamoyl phosphate (R00575, EC 6.3.5.5). Catalysed by carbamoyl-phosphate synthase large subunit: carB (G3H79_31345); carbamoyl-phosphate synthase small subunit: carA (G3H79_31340).
3. Carbamoyl phosphate <=> L-Citrulline. Carbamoyl phosphate + L-Ornithine <=> Orthophosphate + L-Citrulline (R01398, EC 2.1.3.3). Catalysed by ornithine carbamoyltransferase: argF (G3H79_08055).
4. L-Citrulline <=> N-(L-Arginino)succinate. ATP + L-Citrulline + L-Aspartate <=> AMP + Diphosphate + N-(L-Arginino)succinate (R01954, EC 6.3.4.5). Catalysed by argininosuccinate synthase: G3H79_30860, argG (G3H79_39145).
5. N-(L-Arginino)succinate <=> L-Arginine. N-(L-Arginino)succinate <=> Fumarate + L-Arginine (R01086, EC 4.3.2.1). Catalysed by argininosuccinate lyase: argH (G3H79_23850), argH (G3H79_30865).
6. L-Arginine <=> CO2 + Ammonia. L-Arginine + 2 H2O <=> L-Ornithine + CO2 + 2 Ammonia (R13308, EC 3.5.3.27). Catalysed by arginine dihydrolase: G3H79_26625.

Ornithine biosynthesis, glutamate => ornithine (module M00028, complete in this genome):
1. L-Glutamate <=> N-Acetyl-L-glutamate. Acetyl-CoA + L-Glutamate <=> CoA + N-Acetyl-L-glutamate (R00259, EC 2.3.1.1). Catalysed by amino-acid N-acetyltransferase: G3H79_15965; glutamate N-acetyltransferase / amino-acid N-acetyltransferase: argJ (G3H79_04310), argJ (G3H79_30830); N-acetylglutamate synthase: G3H79_12225.
2. N-Acetyl-L-glutamate <=> N-Acetyl-L-glutamate 5-phosphate. ATP + N-Acetyl-L-glutamate <=> ADP + N-Acetyl-L-glutamate 5-phosphate (R02649, EC 2.7.2.8). Catalysed by acetylglutamate kinase: argB (G3H79_04305), argB (G3H79_30835), argB (G3H79_35085).
3. N-Acetyl-L-glutamate 5-phosphate <=> N-Acetyl-L-glutamate 5-semialdehyde. N-Acetyl-L-glutamate 5-semialdehyde + Orthophosphate + NADP+ <=> N-Acetyl-L-glutamate 5-phosphate + NADPH + H+ (R03443, EC 1.2.1.38). Catalysed by N-acetyl-gamma-glutamyl-phosphate reductase: G3H79_30825.
4. N-Acetyl-L-glutamate 5-semialdehyde <=> N-Acetylornithine. N-Acetylornithine + 2-Oxoglutarate <=> N-Acetyl-L-glutamate 5-semialdehyde + L-Glutamate (R02283, EC 2.6.1.11). Catalysed by acetylornithine/N-succinyldiaminopimelate aminotransferase: G3H79_04300, G3H79_30840.
5. N-Acetylornithine <=> L-Ornithine. N-Acetylornithine + L-Glutamate <=> L-Ornithine + N-Acetyl-L-glutamate (R02282, EC 2.3.1.35). Catalysed by glutamate N-acetyltransferase / amino-acid N-acetyltransferase: argJ.

Guanine ribonucleotide biosynthesis, IMP => GDP,GTP (module M00050, complete in this genome):
1. IMP <=> Xanthosine 5'-phosphate. IMP + NAD+ + H2O <=> Xanthosine 5'-phosphate + NADH + H+ (R01130, EC 1.1.1.205). Catalysed by IMP dehydrogenase: G3H79_14225, guaB (G3H79_14230).
2. Xanthosine 5'-phosphate <=> GMP. ATP + Xanthosine 5'-phosphate + Ammonia <=> AMP + Diphosphate + GMP (R01230, EC 6.3.5.2). Catalysed by GMP synthase (glutamine-hydrolysing): guaA (G3H79_14150). Alternatively: ATP + Xanthosine 5'-phosphate + L-Glutamine + H2O <=> AMP + Diphosphate + GMP + L-Glutamate (R01231, EC 6.3.5.2). Catalysed by GMP synthase (glutamine-hydrolysing): guaA.
3. GMP <=> GDP. ATP + GMP <=> ADP + GDP (R00332, EC 2.7.4.8). Catalysed by guanylate kinase: gmk (G3H79_31365).
4. GDP <=> GTP. ATP + GDP <=> ADP + GTP (R00330, EC 2.7.4.6). Catalysed by nucleoside-diphosphate kinase: ndk.

Pyrimidine ribonucleotide biosynthesis, UMP => UDP/UTP,CDP/CTP (module M00052, complete in this genome):
1. UMP <=> UDP. ATP + UMP <=> ADP + UDP (R00158, EC 2.7.4.22). Catalysed by uridylate kinase: G3H79_09615.
2. UDP <=> UTP. ATP + UDP <=> ADP + UTP (R00156, EC 2.7.4.6). Catalysed by nucleoside-diphosphate kinase: ndk.
3. UTP <=> CTP. ATP + UTP + Ammonia <=> ADP + Orthophosphate + CTP (R00571, EC 6.3.4.2). Catalysed by CTP synthase: G3H79_29610. Alternatively: ATP + UTP + L-Glutamine + H2O <=> ADP + Orthophosphate + CTP + L-Glutamate (R00573, EC 6.3.4.2). Catalysed by CTP synthase: G3H79_29610.
4. CTP <=> CDP. ATP + CDP <=> ADP + CTP (R00570, EC 2.7.4.6). Catalysed by nucleoside-diphosphate kinase: ndk.

Ectoine biosynthesis, aspartate => ectoine (module M00033, complete in this genome):
1. L-Aspartate <=> 4-Phospho-L-aspartate. Reaction R00480 (G3H79_16875), as in step 1 of module M00016.
2. 4-Phospho-L-aspartate <=> L-Aspartate 4-semialdehyde. Reaction R02291 (G3H79_16870, G3H79_24705), as in step 2 of module M00016.
3. L-Aspartate 4-semialdehyde <=> L-2,4-Diaminobutanoate. L-Glutamate + L-Aspartate 4-semialdehyde <=> 2-Oxoglutarate + L-2,4-Diaminobutanoate (R06977, EC 2.6.1.76). Catalysed by diaminobutyrate-2-oxoglutarate transaminase: G3H79_08780, ectB (G3H79_29050).
4. L-2,4-Diaminobutanoate <=> N(gamma)-Acetyldiaminobutyrate. L-2,4-Diaminobutanoate + Acetyl-CoA <=> N(gamma)-Acetyldiaminobutyrate + CoA (R06978, EC 2.3.1.178). Catalysed by L-2,4-diaminobutyric acid acetyltransferase: ectA (G3H79_29055).
5. N(gamma)-Acetyldiaminobutyrate <=> Ectoine. N(gamma)-Acetyldiaminobutyrate <=> H2O + Ectoine (R06979, EC 4.2.1.108). Catalysed by L-ectoine synthase: G3H79_29045.

NAD biosynthesis, aspartate => quinolinate => NAD (module M00115, complete in this genome):
1. L-Aspartate <=> Iminoaspartate. L-Aspartate + Oxygen <=> Iminoaspartate + Hydrogen peroxide (R00481, EC 1.4.3.16). Catalysed by L-aspartate oxidase: G3H79_16000.
2. Iminoaspartate <=> Quinolinate. Quinolinate + 2 H2O + Orthophosphate <=> Iminoaspartate + Glycerone phosphate (R04292, EC 2.5.1.72). Catalysed by quinolinate synthase: nadA (G3H79_27250).
3. Quinolinate <=> Nicotinate D-ribonucleotide. Nicotinate D-ribonucleotide + Diphosphate + CO2 <=> Quinolinate + 5-Phospho-alpha-D-ribose 1-diphosphate (R03348, EC 2.4.2.19). Catalysed by nicotinate-nucleotide pyrophosphorylase (carboxylating): G3H79_15995.
4. Nicotinate D-ribonucleotide <=> Deamino-NAD+. ATP + Nicotinate D-ribonucleotide <=> Diphosphate + Deamino-NAD+ (R03005, EC 2.7.7.18). Catalysed by nicotinate-nucleotide adenylyltransferase: G3H79_25065.
5. Deamino-NAD+ <=> NAD+. ATP + Deamino-NAD+ + L-Glutamine + H2O <=> AMP + Diphosphate + NAD+ + L-Glutamate (R00257, EC 6.3.5.1). Catalysed by NAD+ synthase (glutamine-hydrolysing): G3H79_26775, G3H79_38870.

Coenzyme A biosynthesis, pantothenate => CoA (module M00120, complete in this genome):
1. Pantothenate <=> D-4'-Phosphopantothenate. ATP + Pantothenate <=> ADP + D-4'-Phosphopantothenate (R03018, EC 2.7.1.33). Catalysed by type I pantothenate kinase: G3H79_14375; type III pantothenate kinase: G3H79_15990.
2. D-4'-Phosphopantothenate <=> (R)-4'-Phosphopantothenoyl-L-cysteine. CTP + D-4'-Phosphopantothenate + L-Cysteine <=> CMP + Diphosphate + (R)-4'-Phosphopantothenoyl-L-cysteine (R04231, EC 6.3.2.5). Catalysed by phosphopantothenoylcysteine decarboxylase / phosphopantothenate---cysteine ligase: coaBC (G3H79_31375).
3. (R)-4'-Phosphopantothenoyl-L-cysteine <=> Pantetheine 4'-phosphate. (R)-4'-Phosphopantothenoyl-L-cysteine <=> Pantetheine 4'-phosphate + CO2 (R03269, EC 4.1.1.36). Catalysed by phosphopantothenoylcysteine decarboxylase / phosphopantothenate---cysteine ligase: coaBC.
4. Pantetheine 4'-phosphate <=> Dephospho-CoA. ATP + Pantetheine 4'-phosphate <=> Diphosphate + Dephospho-CoA (R03035, EC 2.7.7.3). Catalysed by pantetheine-phosphate adenylyltransferase: coaD (G3H79_09840).
5. Dephospho-CoA <=> CoA. ATP + Dephospho-CoA <=> ADP + CoA (R00130, EC 2.7.1.24). Catalysed by dephospho-CoA kinase: G3H79_28265.

Biotin biosynthesis, pimeloyl-ACP/CoA => biotin (module M00123, complete in this genome):
1. Pimeloyl-[acyl-carrier protein] <=> 8-Amino-7-oxononanoate. Pimeloyl-[acyl-carrier protein] + L-Alanine <=> 8-Amino-7-oxononanoate + Acyl-carrier protein + CO2 (R10124, EC 2.3.1.47). Catalysed by 8-amino-7-oxononanoate synthase: G3H79_32775.
2. New starting compound: Pimeloyl-CoA <=> 8-Amino-7-oxononanoate. Pimeloyl-CoA + L-Alanine <=> 8-Amino-7-oxononanoate + CoA + CO2 (R03210, EC 2.3.1.47). Catalysed by 8-amino-7-oxononanoate synthase: G3H79_32775.
3. 8-Amino-7-oxononanoate <=> 7,8-Diaminononanoate. S-Adenosyl-L-methionine + 8-Amino-7-oxononanoate <=> S-Adenosyl-4-methylthio-2-oxobutanoate + 7,8-Diaminononanoate (R03231, EC 2.6.1.62). Catalysed by adenosylmethionine---8-amino-7-oxononanoate aminotransferase: G3H79_32765.
4. 7,8-Diaminononanoate <=> Dethiobiotin. ATP + 7,8-Diaminononanoate + CO2 <=> ADP + Orthophosphate + Dethiobiotin (R03182, EC 6.3.3.3). Catalysed by dethiobiotin synthetase: bioD (G3H79_32760).
5. Dethiobiotin <=> Biotin. Dethiobiotin + Sulfur donor + 2 S-Adenosyl-L-methionine + 2 e- + 2 H+ <=> Biotin + 2 L-Methionine + 2 5'-Deoxyadenosine (R01078, EC 2.8.1.6). Catalysed by biotin synthase: bioB (G3H79_32770).

GABA (gamma-Aminobutyrate) shunt (module M00027, complete in this genome):
1. L-Glutamate <=> 4-Aminobutanoate. L-Glutamate <=> 4-Aminobutanoate + CO2 (R00261, EC 4.1.1.15). Catalysed by glutamate decarboxylase: G3H79_16175.
2. 4-Aminobutanoate <=> Succinate semialdehyde. 4-Aminobutanoate + 2-Oxoglutarate <=> Succinate semialdehyde + L-Glutamate (R01648, EC 2.6.1.19). Catalysed by 4-aminobutyrate aminotransferase: G3H79_06190; 4-aminobutyrate aminotransferase / (S)-3-amino-2-methylpropionate transaminase / 5-aminovalerate transaminase: gabT (G3H79_09415).
3. Succinate semialdehyde <=> Succinate. Succinate semialdehyde + NAD+ + H2O <=> Succinate + NADH + H+ (R00713, EC 1.2.1.16). Catalysed by succinate-semialdehyde dehydrogenase / glutarate-semialdehyde dehydrogenase: G3H79_14180, G3H79_33585, G3H79_38380. Alternatively: Succinate semialdehyde + NADP+ + H2O <=> Succinate + NADPH + H+ (R00714, EC 1.2.1.16, 1.2.1.79). Catalysed by succinate-semialdehyde dehydrogenase / glutarate-semialdehyde dehydrogenase: G3H79_14180, G3H79_33585, G3H79_38380.

Methionine degradation (module M00035, complete in this genome):
1. L-Methionine <=> S-Adenosyl-L-methionine. Orthophosphate + Diphosphate + S-Adenosyl-L-methionine <=> ATP + L-Methionine + H2O (R00177, EC 2.5.1.6). Catalysed by S-adenosylmethionine synthetase: G3H79_10645, G3H79_31380.
2. S-Adenosyl-L-methionine <=> S-Adenosyl-L-homocysteine. S-Adenosyl-L-methionine + DNA cytosine <=> S-Adenosyl-L-homocysteine + 5-Methylcytosine in DNA (R04858, EC 2.1.1.37). Catalysed by DNA (cytosine-5)-methyltransferase 1: G3H79_19165, dcm (G3H79_23445), G3H79_23455.
